Carbon fixation pathways in prokaryotes - Psychrobacter sp. P11G5
KEGG pathway psyg00720
Organism: Psychrobacter sp. P11G5 (Prokaryotes > Bacteria > other Gammaproteobacteria > Psychrobacter)
Genes are placed on KEGG's reference pathway by orthology. The organism may not use every step.
Class: Metabolism > Energy metabolism

Carbon fixation is an important pathway for autotrophs living in various environments. Plants and cyanobacteria fix CO2 as organic compounds using solar energy mainly by the reductive pentose phosphate cycle (also called Calvin cycle, Calvin-Benson cycle, or Calvin-Benson-Bassham cycle). There are, at least, five additional carbon fixation pathways known to exist in autotrophic bacteria and archaea, which differ in reducing compounds, energy source, and oxygen sensitivity of enzymes. (i) The reductive citric acid cycle (Arnon-Buchanan cycle) is found in microaerophiles and anaerobes, such as green sulfur bacteria. In one complete turn of this cycle, four molecules of CO2 are fixed by the enzymes that are sensitive to oxygen, resulting in the production of one molecule of oxaloacetate, which is itself an intermediate of the cycle. (ii) The reductive acetyl-CoA pathway (Wood-Ljungdahl pathway) is found in strictly anaerobic bacteria and archaea (Proteobacteria, Planctomycetes, Spirochaetes, and Euryarchaeota), some of which are methane-forming. A bifunctional enzyme, carbon monoxide dehydrogenase/acetyl-CoA synthase, catalyzes the reactions from CO2 to CO and from CO2 to a methyl group, and then to generate acetyl-CoA. (iii) The 3-hydroxypropionate bicycle is found in some green non-sulphur bacteria of the family Chloroflexaceae. In one complete turn of this bicycle, three molecules of bicarbonate are converted into one molecule of pyruvate. In addition, this bicycle provides the secondary benefit of useful intermediates for biosynthesis: acetyl-CoA, glyoxylate, and succinyl-CoA. (iv) The hydroxypropionate-hydroxybutyrate cycle is found in aerobic Crenarchaeota, Acidianus, Metallosphaera, and Sulfolobales. Some of the intermediates and the carboxylation reactions are the same as in the 3-hydroxypropionate bicycle. One complete turn of this cycle generates two molecules of acetyl-CoA, one of which is reutilized in the the cycle and the other is removed for cell material biosynthesis. (v) The dicarboxylate-hydroxybutyrate cycle was named after its intermediates: succinate (a kind of dicarboxylate) and hydroxybutyrate. This cycle has been found only in Ignicoccus hospitals, a strictly anaerobic hyperthermophilic archaea. Recent genome study suggests that this cycle may exist in Desulfurococcales (to which Ignicoccus belongs) and Thermoproteales (a taxon close to the origin of archaea). The first half of the cycle, from acetyl-CoA to succinate-CoA, corresponds to the reductive citric acid cycle and the latter half of the cycle, from succinate-CoA to two molecules of acetyl-CoA, corresponds to the hydroxypropionate-hydroxybutyrate cycle.

## Phosphate acetyltransferase-acetate kinase pathway, acetyl-CoA => acetate (module M00579, complete in this genome)
1) Acetyl-CoA <=> Acetyl phosphate. Acetyl-CoA + Orthophosphate <=> CoA + Acetyl phosphate (R00230, EC 2.3.1.8). Catalysed by phosphate acetyltransferase: AK825_01290.
2) Acetyl phosphate <=> Acetate. ATP + Acetate <=> ADP + Acetyl phosphate (R00315, EC 2.7.2.1). Catalysed by acetate kinase: AK825_01295.

## Reductive citrate cycle (Arnon-Buchanan cycle) (module M00173, partly present)
1) Acetyl-CoA => Pyruvate. Reaction R01196 or R10866. No gene is listed for this step.
2) Pyruvate => Phosphoenolpyruvate. ATP + Pyruvate + H2O <=> AMP + Phosphoenolpyruvate + Orthophosphate (R00199, EC 2.7.9.2). Catalysed by pyruvate, water dikinase: AK825_08310.
3) Phosphoenolpyruvate => Oxaloacetate. Orthophosphate + Oxaloacetate <=> H2O + Phosphoenolpyruvate + CO2 (R00345, EC 4.1.1.31). Catalysed by phosphoenolpyruvate carboxylase: AK825_06865.
4) Oxaloacetate => (S)-Malate. (S)-Malate + NAD+ <=> Oxaloacetate + NADH + H+ (R00342, EC 1.1.1.37). Catalysed by malate dehydrogenase: AK825_11665.
5) (S)-Malate <=> Fumarate. (S)-Malate <=> Fumarate + H2O (R01082, EC 4.2.1.2). Catalysed by fumarate hydratase, class II: AK825_10095.
6) Fumarate <=> Succinate. Quinone + Succinate <=> Hydroquinone + Fumarate (R02164, EC 1.3.5.1). Catalysed by succinate dehydrogenase flavoprotein subunit: AK825_00590; succinate dehydrogenase iron-sulfur subunit: sdhB (AK825_00595); succinate dehydrogenase cytochrome b subunit: AK825_00580; succinate dehydrogenase membrane anchor subunit: AK825_00585.
7) Succinate => Succinyl-CoA. ATP + Succinate + CoA <=> ADP + Orthophosphate + Succinyl-CoA (R00405, EC 6.2.1.5). Catalysed by succinyl-CoA synthetase alpha subunit: AK825_00625; succinyl-CoA synthetase beta subunit: sucC (AK825_00620).
8) Succinyl-CoA => 2-Oxoglutarate. Reaction R01197. No gene is listed for this step.
9) 2-Oxoglutarate => Isocitrate. Isocitrate + NADP+ <=> 2-Oxoglutarate + CO2 + NADPH + H+ (R00267, EC 1.1.1.42). Catalysed by isocitrate dehydrogenase: AK825_01820, AK825_01825.
10) Isocitrate => cis-Aconitate. Isocitrate <=> cis-Aconitate + H2O (R01900, EC 4.2.1.3). Catalysed by aconitate hydratase 2 / 2-methylisocitrate dehydratase: AK825_09550; aconitate hydratase A / 2-methylisocitrate dehydratase: acnA (AK825_13445).
11) cis-Aconitate => Citrate. Citrate <=> cis-Aconitate + H2O (R01325, EC 4.2.1.3). Catalysed by aconitate hydratase 2 / 2-methylisocitrate dehydratase: AK825_09550; aconitate hydratase A / 2-methylisocitrate dehydratase: acnA.
12) Citrate => (3S)-Citryl-CoA. Reaction R01322. No gene is listed for this step.
13) (3S)-Citryl-CoA => Oxaloacetate + Acetyl-CoA. Reaction R00354. No gene is listed for this step.

## Further reactions
Acetyl-CoA => Malonyl-CoA. ATP + Acetyl-CoA + HCO3- <=> ADP + Orthophosphate + Malonyl-CoA (R00742, EC 6.4.1.2). Catalysed by acetyl-CoA carboxylase, biotin carboxylase subunit: AK825_05570, AK825_06455; acetyl-CoA carboxylase carboxyl transferase subunit alpha: AK825_00985; acetyl-CoA carboxylase carboxyl transferase subunit beta: AK825_02760; acetyl-CoA carboxylase biotin carboxyl carrier protein: AK825_05565, AK825_05595, AK825_06460.
Acetoacetyl-CoA => Acetyl-CoA. 2 Acetyl-CoA <=> CoA + Acetoacetyl-CoA (R00238, EC 2.3.1.9). Catalysed by acetyl-CoA C-acetyltransferase: AK825_01640, AK825_06820, AK825_08085.
Formate + Tetrahydrofolate => 10-Formyltetrahydrofolate. Tetrahydrofolate + Formate + ATP <=> ADP + Orthophosphate + 10-Formyltetrahydrofolate (R00943, EC 6.3.4.3). Catalysed by formate--tetrahydrofolate ligase: AK825_13875.
10-Formyltetrahydrofolate => 5,10-Methenyltetrahydrofolate. 5,10-Methenyltetrahydrofolate + H2O <=> 10-Formyltetrahydrofolate + H+ (R01655, EC 3.5.4.9). Catalysed by methylenetetrahydrofolate dehydrogenase (NADP+) / methenyltetrahydrofolate cyclohydrolase: AK825_04720.
5,10-Methenyltetrahydrofolate => 5,10-Methylenetetrahydrofolate. 5,10-Methylenetetrahydrofolate + NADP+ <=> 5,10-Methenyltetrahydrofolate + NADPH (R01220, EC 1.5.1.5). Catalysed by methylenetetrahydrofolate dehydrogenase (NADP+) / methenyltetrahydrofolate cyclohydrolase: AK825_04720.
5,10-Methylenetetrahydrofolate => 5-Methyltetrahydrofolate. 5-Methyltetrahydrofolate + NAD+ <=> 5,10-Methylenetetrahydrofolate + NADH + H+ (R07168, EC 1.5.1.54). Catalysed by methylenetetrahydrofolate reductase (NADH): AK825_06185.
Acetate => Acetyl-CoA. ATP + Acetate + CoA <=> AMP + Diphosphate + Acetyl-CoA (R00235, EC 6.2.1.1). Catalysed by acetyl-CoA synthetase: AK825_01190, AK825_04475.

## Modules complete in this genome
Phosphate acetyltransferase-acetate kinase pathway, acetyl-CoA => acetate (M00579)
